One subsystem of PlantCoreMetabolism v2.0.0 (cropsinsilico/tissue-specific-FBA-models), a genome-scale metabolic model of an organism or community that the file does not name: 4 reactions.

1. SERINE-O-ACETTRAN-RXN:Serine O-acetyltransferase, EC 2.3.1.30
   ACETYL-COA + L-Serine => CO-A + O-Acetyl-L-serine  (cytoplasm)

2. ACSERLY-RXN:Cysteine synthase, EC 2.5.1.47
   O-Acetyl-L-serine + 0.15 bHS + 0.85 H2S => 0.15 H+ + L-Cysteine + Acetate  (cytoplasm)

3. SERINE-O-ACETTRAN-RXN:Serine O-acetyltransferase, EC 2.3.1.30
   L-Serine + ACETYL-COA => CO-A + O-Acetyl-L-serine  (plastid)

4. ACSERLY-RXN:Cysteine synthase, EC 2.5.1.47
   H2S + O-Acetyl-L-serine => Acetate + L-Cysteine  (plastid)

Subsystem: cysteinebiosynthesisI